A KEGG organism pathway
Organism: Streptomyces sp. ICC4 (Prokaryotes > Bacteria > Actinomycetota > Streptomyces)
Projected from a reference pathway through KEGG orthologs, so not all of it need apply to this organism.
Only part of this genome's gene assignments is listed here.

## Reaction sequence 1
(1) UDP => dUDP. dUDP + Thioredoxin disulfide + H2O <=> Thioredoxin + UDP (R02018, EC 1.17.4.1). Catalysed by ribonucleoside-diphosphate reductase alpha chain: DRB89_08450, DRB89_30350; ribonucleoside-diphosphate reductase beta chain: DRB89_08455.
(2) dUDP <=> dUTP. ATP + dUDP <=> ADP + dUTP (R02331, EC 2.7.4.6). Catalysed by nucleoside-diphosphate kinase: DRB89_03100.
(3) dUTP => dUMP. dUTP + H2O <=> dUMP + Diphosphate (R02100, EC 3.6.1.23). Catalysed by dUTP diphosphatase: DRB89_29205.
(4) dUMP => dTMP. dUMP + 5,10-Methylenetetrahydrofolate <=> Dihydrofolate + dTMP (R02101, EC 2.1.1.45). Catalysed by thymidylate synthase: DRB89_34555.
(5) dTMP => dTDP. ATP + dTMP <=> ADP + dTDP (R02094, EC 2.7.4.9). Catalysed by dTMP kinase: DRB89_12430, DRB89_35430.
(6) dTDP <=> dTTP. ATP + dTDP <=> ADP + dTTP (R02093, EC 2.7.4.6). Catalysed by nucleoside-diphosphate kinase: DRB89_03100.

## Reaction sequence 2
(1) UMP <=> UDP. ATP + UMP <=> ADP + UDP (R00158, EC 2.7.4.22). Catalysed by uridylate kinase: DRB89_29645.
(2) UDP <=> UTP. ATP + UDP <=> ADP + UTP (R00156, EC 2.7.4.6). Catalysed by nucleoside-diphosphate kinase: DRB89_03100.
(3) UTP => CTP. ATP + UTP + Ammonia <=> ADP + Orthophosphate + CTP (R00571, EC 6.3.4.2). Catalysed by CTP synthase: DRB89_25740. Alternatively: ATP + UTP + L-Glutamine + H2O <=> ADP + Orthophosphate + CTP + L-Glutamate (R00573, EC 6.3.4.2). Catalysed by CTP synthase: DRB89_25740.
(4) CTP <=> CDP. ATP + CDP <=> ADP + CTP (R00570, EC 2.7.4.6). Catalysed by nucleoside-diphosphate kinase: DRB89_03100.

## Reaction sequence 3
(1) ADP => dADP. dADP + Thioredoxin disulfide + H2O <=> Thioredoxin + ADP (R02017, EC 1.17.4.1). Catalysed by ribonucleoside-diphosphate reductase alpha chain: DRB89_08450, DRB89_30350; ribonucleoside-diphosphate reductase beta chain: DRB89_08455.
(2) dADP => dATP. ATP + dADP <=> ADP + dATP (R01137, EC 2.7.4.6). Catalysed by nucleoside-diphosphate kinase: DRB89_03100.
(3) New starting compound: GDP => dGDP. dGDP + Thioredoxin disulfide + H2O <=> GDP + Thioredoxin (R02019, EC 1.17.4.1). Catalysed by ribonucleoside-diphosphate reductase alpha chain: DRB89_08450, DRB89_30350; ribonucleoside-diphosphate reductase beta chain: DRB89_08455.
(4) dGDP => dGTP. ATP + dGDP <=> ADP + dGTP (R01857, EC 2.7.4.6). Catalysed by nucleoside-diphosphate kinase: DRB89_03100.
(5) New starting compound: CDP => dCDP. dCDP + Thioredoxin disulfide + H2O <=> Thioredoxin + CDP (R02024, EC 1.17.4.1). Catalysed by ribonucleoside-diphosphate reductase alpha chain: DRB89_08450, DRB89_30350; ribonucleoside-diphosphate reductase beta chain: DRB89_08455.
(6) dCDP <=> dCTP. ATP + dCDP <=> ADP + dCTP (R02326, EC 2.7.4.6). Catalysed by nucleoside-diphosphate kinase: DRB89_03100.
(7) New starting compound: UDP => dUDP. Reaction R02018 (DRB89_08450, DRB89_30350, DRB89_08455), as in step 1 of reaction sequence 1.
(8) dUDP <=> dUTP. Reaction R02331 (DRB89_03100), as in step 2 of reaction sequence 1.

## Reaction sequence 4
(1) L-Glutamine => Carbamoyl phosphate. 2 ATP + L-Glutamine + HCO3- + H2O <=> 2 ADP + Orthophosphate + L-Glutamate + Carbamoyl phosphate (R00575, EC 6.3.5.5). Catalysed by carbamoyl-phosphate synthase large subunit: carB (DRB89_31885); carbamoyl-phosphate synthase small subunit: DRB89_31890.
(2) Carbamoyl phosphate => N-Carbamoyl-L-aspartate. Carbamoyl phosphate + L-Aspartate <=> Orthophosphate + N-Carbamoyl-L-aspartate (R01397, EC 2.1.3.2). Catalysed by aspartate carbamoyltransferase catalytic subunit: DRB89_31905.
(3) N-Carbamoyl-L-aspartate <=> (S)-Dihydroorotate. (S)-Dihydroorotate + H2O <=> N-Carbamoyl-L-aspartate (R01993, EC 3.5.2.3). Catalysed by dihydroorotase: DRB89_16060, DRB89_31900.
(4) (S)-Dihydroorotate <=> Orotate. (S)-Dihydroorotate + Quinone <=> Orotate + Hydroquinone (R01868, EC 1.3.5.2). Catalysed by dihydroorotate dehydrogenase: DRB89_31880. Alternatively: (S)-Dihydroorotate + NAD+ <=> Orotate + H+ + NADH (R01869, EC 1.3.1.14). Catalysed by dihydroorotate dehydrogenase (NAD+) catalytic subunit: DRB89_35035.
(5) Orotate + 5-Phospho-alpha-D-ribose 1-diphosphate <=> Orotidine 5'-phosphate. Orotidine 5'-phosphate + Diphosphate <=> Orotate + 5-Phospho-alpha-D-ribose 1-diphosphate (R01870, EC 2.4.2.10). Catalysed by orotate phosphoribosyltransferase: DRB89_03710, DRB89_14625.
(6) Orotidine 5'-phosphate => UMP. Orotidine 5'-phosphate <=> UMP + CO2 (R00965, EC 4.1.1.23). Catalysed by orotidine-5'-phosphate decarboxylase: pyrF (DRB89_23755), pyrF (DRB89_31875).

## Reaction sequence 5 (genes listed for only part of it)
(1) Uracil <=> 5,6-Dihydrouracil. Reaction R00978 or R00977.
(2) 5,6-Dihydrouracil <=> 3-Ureidopropionate. 5,6-Dihydrouracil + H2O <=> 3-Ureidopropionate (R02269, EC 3.5.2.2). Catalysed by dihydropyrimidinase: hydA (DRB89_30770).
(3) 3-Ureidopropionate => beta-Alanine. 3-Ureidopropionate + H2O <=> beta-Alanine + CO2 + Ammonia (R00905, EC 3.5.1.6). Catalysed by beta-ureidopropionase: DRB89_30760; beta-ureidopropionase / N-carbamoyl-L-amino-acid hydrolase: DRB89_28280, DRB89_30830.
(4) New starting compound: Thymine <=> (R)-5,6-Dihydrothymine. Reaction R01415 or R11026.
(5) (R)-5,6-Dihydrothymine <=> (R)-3-Ureidoisobutyrate. (R)-5,6-Dihydrothymine + H2O <=> (R)-3-Ureidoisobutyrate (R03055, EC 3.5.2.2). Catalysed by dihydropyrimidinase: hydA.
(6) (R)-3-Ureidoisobutyrate => (R)-3-Amino-2-methylpropanoate. (R)-3-Ureidoisobutyrate + H2O <=> (R)-3-Amino-2-methylpropanoate + CO2 + Ammonia (R04666, EC 3.5.1.6). Catalysed by beta-ureidopropionase: DRB89_30760; beta-ureidopropionase / N-carbamoyl-L-amino-acid hydrolase: DRB89_28280, DRB89_30830.

## Further reactions
  Uracil => UMP. UMP + Diphosphate <=> Uracil + 5-Phospho-alpha-D-ribose 1-diphosphate (R00966, EC 2.4.2.9). Catalysed by uracil phosphoribosyltransferase: DRB89_11495; pyrimidine operon attenuation protein / uracil phosphoribosyltransferase: DRB89_31910.
  UMP => Uridine. UMP + H2O <=> Uridine + Orthophosphate (R00963, EC 3.1.3.5). Catalysed by 5'-nucleotidase: DRB89_17795; 5'-nucleotidase: DRB89_26470; 5'/3'-nucleotidase: DRB89_40965; 5'-nucleotidase / UDP-sugar diphosphatase: DRB89_01685.
  Uridine => UMP. ATP + Uridine <=> ADP + UMP (R00964, EC 2.7.1.48). Catalysed by uridine kinase: DRB89_39025.
  Uracil <=> Pseudouridine 5'-phosphate. Uracil + D-Ribose 5-phosphate <=> Pseudouridine 5'-phosphate + H2O (R01055, EC 4.2.1.70). Catalysed by pseudouridylate synthase: DRB89_39255.
  Uridine => UMP. UTP + Uridine <=> UDP + UMP (R00967). Catalysed by uridine kinase: DRB89_39025.
  Uridine => UMP. GTP + Uridine <=> GDP + UMP (R00968, EC 2.7.1.48). Catalysed by uridine kinase: DRB89_39025.
  Uridine => UMP. ITP + Uridine <=> IDP + UMP (R00970). Catalysed by uridine kinase: DRB89_39025.
  Uridine => UMP. dGTP + Uridine <=> dGDP + UMP (R01880). Catalysed by uridine kinase: DRB89_39025.
  Uridine => UMP. dTTP + Uridine <=> dTDP + UMP (R02097). Catalysed by uridine kinase: DRB89_39025.
  Uridine => UMP. dCTP + Uridine <=> dCDP + UMP (R02327). Catalysed by uridine kinase: DRB89_39025.
  Uridine => UMP. dUTP + Uridine <=> dUDP + UMP (R02332). Catalysed by uridine kinase: DRB89_39025.
  dUMP => dUDP. ATP + dUMP <=> ADP + dUDP (R02098, EC 2.7.4.9). Catalysed by dTMP kinase: DRB89_12430, DRB89_35430.
  dUMP => Deoxyuridine. dUMP + H2O <=> Deoxyuridine + Orthophosphate (R02102, EC 3.1.3.5). Catalysed by 5'-nucleotidase: DRB89_17795; 5'-nucleotidase: DRB89_26470; 5'/3'-nucleotidase: DRB89_40965; 5'-nucleotidase / UDP-sugar diphosphatase: DRB89_01685.
  Deoxyuridine => dUMP. ATP + Deoxyuridine <=> ADP + dUMP (R02099, EC 2.7.1.21). Catalysed by thymidine kinase: DRB89_12505, DRB89_15305.
  Deoxyuridine <=> Uracil. Deoxyuridine + Orthophosphate <=> Uracil + 2-Deoxy-D-ribose 1-phosphate (R02484, EC 2.4.2.4). Catalysed by thymidine phosphorylase: DRB89_21260.
  dTMP => Thymidine. dTMP + H2O <=> Thymidine + Orthophosphate (R01569, EC 3.1.3.5). Catalysed by 5'-nucleotidase: DRB89_17795; 5'-nucleotidase: DRB89_26470; 5'/3'-nucleotidase: DRB89_40965; 5'-nucleotidase / UDP-sugar diphosphatase: DRB89_01685.
  Thymidine => dTMP. ATP + Thymidine <=> ADP + dTMP (R01567, EC 2.7.1.21). Catalysed by thymidine kinase: DRB89_12505, DRB89_15305.
  Thymidine <=> Thymine + 2-Deoxy-D-ribose 1-phosphate. Thymidine + Orthophosphate <=> Thymine + 2-Deoxy-D-ribose 1-phosphate (R01570, EC 2.4.2.4). Catalysed by thymidine phosphorylase: DRB89_21260.
  Cytosine => Uracil. Cytosine + H2O <=> Uracil + Ammonia (R00974, EC 3.5.4.1). Catalysed by cytosine/creatinine deaminase: DRB89_22745, DRB89_40915.
  Cytidine => CMP. ATP + Cytidine <=> ADP + CMP (R00513, EC 2.7.1.48). Catalysed by uridine kinase: DRB89_39025.
  CMP => Cytidine. CMP + H2O <=> Cytidine + Orthophosphate (R00511, EC 3.1.3.5). Catalysed by 5'-nucleotidase: DRB89_17795; 5'-nucleotidase: DRB89_26470; 5'/3'-nucleotidase: DRB89_40965; 5'-nucleotidase / UDP-sugar diphosphatase: DRB89_01685.
  Cytidine => CMP. UTP + Cytidine <=> UDP + CMP (R00516). Catalysed by uridine kinase: DRB89_39025.
  CMP <=> CDP. ATP + CMP <=> ADP + CDP (R00512, EC 2.7.4.25). Catalysed by CMP/dCMP kinase: DRB89_37745.
  dCMP => Deoxycytidine. dCMP + H2O <=> Deoxycytidine + Orthophosphate (R01664, EC 3.1.3.5). Catalysed by 5'-nucleotidase: DRB89_17795; 5'-nucleotidase: DRB89_26470; 5'/3'-nucleotidase: DRB89_40965; 5'-nucleotidase / UDP-sugar diphosphatase: DRB89_01685.
  dCMP <=> dCDP. ATP + dCMP <=> ADP + dCDP (R01665, EC 2.7.4.25). Catalysed by CMP/dCMP kinase: DRB89_37745.
  2'-Deoxy-5-hydroxymethylcytidine-5'-diphosphate => 2'-Deoxy-5-hydroxymethylcytidine-5'-triphosphate. 2'-Deoxy-5-hydroxymethylcytidine-5'-diphosphate + ATP <=> 2'-Deoxy-5-hydroxymethylcytidine-5'-triphosphate + ADP (R00139, EC 2.7.4.6). Catalysed by nucleoside-diphosphate kinase: DRB89_03100.
  Deoxycytidine => Deoxyuridine. Deoxycytidine + H2O <=> Deoxyuridine + Ammonia (R02485, EC 3.5.4.5). Catalysed by cytidine deaminase: DRB89_21255.
  dCTP => dUTP. dCTP + H2O <=> dUTP + Ammonia (R02325, EC 3.5.4.13). Catalysed by dCTP deaminase: DRB89_01695, dcd (DRB89_01700), DRB89_02195.
  Cytidine => CMP. GTP + Cytidine <=> GDP + CMP (R00517, EC 2.7.1.48). Catalysed by uridine kinase: DRB89_39025.
  Cytidine => CMP. dATP + Cytidine <=> dADP + CMP (R01548). Catalysed by uridine kinase: DRB89_39025.
  Cytidine => Uridine. Cytidine + H2O <=> Uridine + Ammonia (R01878, EC 3.5.4.5). Catalysed by cytidine deaminase: DRB89_21255.
  Cytidine => CMP. dGTP + Cytidine <=> dGDP + CMP (R02091). Catalysed by uridine kinase: DRB89_39025.
  Cytidine => CMP. dCTP + Cytidine <=> dCDP + CMP (R02371). Catalysed by uridine kinase: DRB89_39025.
  Cytidine => CMP. dUTP + Cytidine <=> dUDP + CMP (R02372). Catalysed by uridine kinase: DRB89_39025.
  5-Methylcytosine => Thymine. 5-Methylcytosine + H2O <=> Thymine + Ammonia (R01411, EC 3.5.4.1). Catalysed by cytosine/creatinine deaminase: DRB89_22745, DRB89_40915.
  2',3'-Cyclic UMP => 3'-UMP. 2',3'-Cyclic UMP + H2O <=> 3'-UMP (R03538, EC 3.1.4.16). Catalysed by 2',3'-cyclic-nucleotide 2'-phosphodiesterase / 3'-nucleotidase: DRB89_27890.
  3'-UMP => Uridine. 3'-UMP + H2O <=> Uridine + Orthophosphate (R01877, EC 3.1.3.6). Catalysed by 2',3'-cyclic-nucleotide 2'-phosphodiesterase / 3'-nucleotidase: DRB89_27890; 5'/3'-nucleotidase: DRB89_40965.
  2',3'-Cyclic CMP => 3'-CMP. 2',3'-Cyclic CMP + H2O <=> 3'-CMP (R03929, EC 3.1.4.16). Catalysed by 2',3'-cyclic-nucleotide 2'-phosphodiesterase / 3'-nucleotidase: DRB89_27890.
  3'-CMP => Cytidine. 3'-CMP + H2O <=> Cytidine + Orthophosphate (R02370, EC 3.1.3.6). Catalysed by 2',3'-cyclic-nucleotide 2'-phosphodiesterase / 3'-nucleotidase: DRB89_27890; 5'/3'-nucleotidase: DRB89_40965.

Name of this pathway: Pyrimidine metabolism - Streptomyces sp. ICC4
KEGG pathway stic00240
Class: Metabolism > Nucleotide metabolism

## Modules complete in this genome
  Pyrimidine ribonucleotide biosynthesis, UMP => UDP/UTP,CDP/CTP (M00052)
  Deoxyribonucleotide biosynthesis, ADP/GDP/CDP/UDP => dATP/dGTP/dCTP/dUTP (M00053)
  Pyrimidine deoxyribonucleotide biosynthesis, UDP => dTTP (M00938)
